N-Glycan biosynthesis in Chlamydomonas reinhardtii
Subsystem of creinhardtii (AuReMe/aureme_docker), a genome-scale metabolic model of Chlamydomonas reinhardtii. It holds 26 reactions and 23 genes.

reaction | equation | compartment | EC | gene rule | PMID
chitobiosyldiphosphodolichol beta-mannosyltransferase | GDP-D-mannose + PP-Dol(-a1)GlcNAc(4-b1)GlcNAc → GDP + PP-Dol(-a1)GlcNAc(4-b1)GlcNAc(4-b1)Man + H+ | cytosol | - | Cre12.g516550.t1.2 | -
alpha-1,3-mannosyltransferase (doldpglcnacglcnacmanman) | GDP-D-mannose + PP-Dol(-a1)GlcNAc(4-b1)GlcNAc(4-b1)Man → GDP + PP-Dol(-a1)GlcNAc(4-b1)GlcNAc(4-b1)Man(3-a1)Man + H+ | cytosol | - | Cre02.g095147.t1.1 | -
alpha-1,6-mannosyltransferase (doldpglcnacglcnacman(man)man) | GDP-D-mannose + PP-Dol(-a1)GlcNAc(4-b1)GlcNAc(4-b1)Man(3-a1)Man → GDP + PP-Dol(-a1)GlcNAc(4-b1)GlcNAc(4-b1)Man[(6-a1)Man](3-a1)Man + H+ | cytosol | - | Cre02.g095147.t1.1 | -
alpha-1,2-mannosyltransferase (doldpglcnacglcnacman(man)manman) | PP-Dol(-a1)GlcNAc(4-b1)GlcNAc(4-b1)Man[(6-a1)Man](3-a1)Man + GDP-D-mannose → PP-Dol(-a1)GlcNAc(4-b1)GlcNAc(4-b1)Man[(6-a1)Man](3-a1)Man(2-a1)Man + GDP + H+ | cytosol | - | Cre01.g058521.t1.1 | -
alpha-1,2-mannosyltransferase (doldpglcnacglcnacman(man)manmanman) | PP-Dol(-a1)GlcNAc(4-b1)GlcNAc(4-b1)Man[(6-a1)Man](3-a1)Man(2-a1)Man + GDP-D-mannose → PP-Dol(-a1)GlcNAc(4-b1)GlcNAc(4-b1)Man[(6-a1)Man](3-a1)Man(2-a1)Man(2-a1)Man + GDP + H+ | cytosol | - | Cre01.g058521.t1.1 | -
dolichyl-phosphate-mannose-glycolipid alpha-mannosyltransferase (doldpglcnacglcnacman(manman)manmanman) | Dolichyl phosphate D-mannose + PP-Dol(-a1)GlcNAc(4-b1)GlcNAc(4-b1)Man[(6-a1)Man](3-a1)Man(2-a1)Man(2-a1)Man → Dolichol phosphate + PP-Dol(-a1)GlcNAc(4-b1)GlcNAc(4-b1)Man[(6-a1)Man(3-a1)Man](3-a1)Man(2-a1)Man(2-a1)Man + H+ | cytosol | - | - | -
alpha-1,2-mannosyltransferase (doldpglcnacglcnacman(manmanman)manmanman) | Dolichyl phosphate D-mannose + PP-Dol(-a1)GlcNAc(4-b1)GlcNAc(4-b1)Man[(6-a1)Man(3-a1)Man](3-a1)Man(2-a1)Man(2-a1)Man → Dolichol phosphate + PP-Dol(-a1)GlcNAc(4-b1)GlcNAc(4-b1)Man[(6-a1)Man(3-a1)Man(2-a1)Man](3-a1)Man(2-a1)Man(2-a1)Man + H+ | cytosol | - | - | -
dolichyl-phosphate-mannose-glycolipid alpha-mannosyltransferase (doldpglcnacglcnacman(man(man)manman)manmanman) | Dolichyl phosphate D-mannose + PP-Dol(-a1)GlcNAc(4-b1)GlcNAc(4-b1)Man[(6-a1)Man(3-a1)Man(2-a1)Man](3-a1)Man(2-a1)Man(2-a1)Man → Dolichol phosphate + PP-Dol(-a1)GlcNAc(4-b1)GlcNAc(4-b1)Man[(6-a1)Man[(6-a1)Man](3-a1)Man(2-a1)Man](3-a1)Man(2-a1)Man(2-a1)Man + H+ | cytosol | - | - | -
alpha-1,2-mannosyltransferase (doldpglcnacglcnacman(man(manman)manman)manmanman) | Dolichyl phosphate D-mannose + PP-Dol(-a1)GlcNAc(4-b1)GlcNAc(4-b1)Man[(6-a1)Man[(6-a1)Man](3-a1)Man(2-a1)Man](3-a1)Man(2-a1)Man(2-a1)Man → Dolichol phosphate + PP-Dol(-a1)GlcNAc(4-b1)GlcNAc(4-b1)Man[(6-a1)Man[(6-a1)Man(2-a1)Man](3-a1)Man(2-a1)Man](3-a1)Man(2-a1)Man(2-a1)Man + H+ | cytosol | - | - | -
alpha-1,3-glucosyltransferase (doldpglcnacglcnacman(man(manman)manman)manmanmanglc) | Dolichyl beta-D-glucosyl phosphate + PP-Dol(-a1)GlcNAc(4-b1)GlcNAc(4-b1)Man[(6-a1)Man[(6-a1)Man(2-a1)Man](3-a1)Man(2-a1)Man](3-a1)Man(2-a1)Man(2-a1)Man → Dolichol phosphate + PP-Dol(-a1)GlcNAc(4-b1)GlcNAc(4-b1)Man[(6-a1)Man[(6-a1)Man(2-a1)Man](3-a1)Man(2-a1)Man](3-a1)Man(2-a1)Man(2-a1)Man(3-a1)Glc + H+ | cytosol | - | Cre16.g690150.t1.2 | -
alpha-1,3-glucosyltransferase (doldpglcnacglcnacman(man(manman)manman)manmanmanglcglc) | Dolichyl beta-D-glucosyl phosphate + PP-Dol(-a1)GlcNAc(4-b1)GlcNAc(4-b1)Man[(6-a1)Man[(6-a1)Man(2-a1)Man](3-a1)Man(2-a1)Man](3-a1)Man(2-a1)Man(2-a1)Man(3-a1)Glc → Dolichol phosphate + PP-Dol(-a1)GlcNAc(4-b1)GlcNAc(4-b1)Man[(6-a1)Man[(6-a1)Man(2-a1)Man](3-a1)Man(2-a1)Man](3-a1)Man(2-a1)Man(2-a1)Man(3-a1)Glc(3-a1)Glc + H+ | cytosol | - | Cre09.g414250.t1.1 | -
alpha-1,2-glucosyltransferase (doldpglcnacglcnacman(man(manman)manman)manmanmanglcglcglc) | Dolichyl beta-D-glucosyl phosphate + PP-Dol(-a1)GlcNAc(4-b1)GlcNAc(4-b1)Man[(6-a1)Man[(6-a1)Man(2-a1)Man](3-a1)Man(2-a1)Man](3-a1)Man(2-a1)Man(2-a1)Man(3-a1)Glc(3-a1)Glc → Dolichol phosphate + PP-Dol(-a1)GlcNAc(4-b1)GlcNAc(4-b1)Man[(6-a1)Man[(6-a1)Man(2-a1)Man](3-a1)Man(2-a1)Man](3-a1)Man(2-a1)Man(2-a1)Man(3-a1)Glc(3-a1)Glc(2-a1)Glc + H+ | cytosol | - | - | -
dolichyl-diphosphooligosaccharide-protein glycotransferase | protein-linked asparagine residue (N-glycosylation site) + PP-Dol(-a1)GlcNAc(4-b1)GlcNAc(4-b1)Man[(6-a1)Man[(6-a1)Man(2-a1)Man](3-a1)Man(2-a1)Man](3-a1)Man(2-a1)Man(2-a1)Man(3-a1)Glc(3-a1)Glc(2-a1)Glc → Dolichyl diphosphate + Asn(-b1)GlcNAc(4-b1)GlcNAc(4-b1)Man[(6-a1)Man[(6-a1)Man(2-a1)Man](3-a1)Man(2-a1)Man](3-a1)Man(2-a1)Man(2-a1)Man(3-a1)Glc(3-a1)Glc(2-a1)Glc + 3 H+ | cytosol | - | Cre12.g523300.t1.2 and (Cre08.g368450.t1.2 or Cre08.g368450.t2.1) and Cre14.g614100.t1.2 and (Cre09.g387245.t1.1 or Cre07.g330100.t1.2) | -
mannosyl-oligosaccharide glucosidase (asnglcnacglcnacman(man(manman)manman)manmanmanglcglc) (glc-A) | H2O + Asn(-b1)GlcNAc(4-b1)GlcNAc(4-b1)Man[(6-a1)Man[(6-a1)Man(2-a1)Man](3-a1)Man(2-a1)Man](3-a1)Man(2-a1)Man(2-a1)Man(3-a1)Glc(3-a1)Glc(2-a1)Glc → alpha-D-glucose + Asn(-b1)GlcNAc(4-b1)GlcNAc(4-b1)Man[(6-a1)Man[(6-a1)Man(2-a1)Man](3-a1)Man(2-a1)Man](3-a1)Man(2-a1)Man(2-a1)Man(3-a1)Glc(3-a1)Glc | cytosol | - | Cre13.g579734.t1.1 | -
glucan 1,3-alpha-glucosidase (asnglcnacglcnacman(man(manman)manman)manmanmanglc) (glc-A) | H2O + Asn(-b1)GlcNAc(4-b1)GlcNAc(4-b1)Man[(6-a1)Man[(6-a1)Man(2-a1)Man](3-a1)Man(2-a1)Man](3-a1)Man(2-a1)Man(2-a1)Man(3-a1)Glc(3-a1)Glc → alpha-D-glucose + Asn(-b1)GlcNAc(4-b1)GlcNAc(4-b1)Man[(6-a1)Man[(6-a1)Man(2-a1)Man](3-a1)Man(2-a1)Man](3-a1)Man(2-a1)Man(2-a1)Man(3-a1)Glc | cytosol | - | Cre03.g190500.t1.2 | -
glucan 1,3-alpha-glucosidase (asnglcnacglcnacman(man(manman)manman)manmanman) (glc-A) | H2O + Asn(-b1)GlcNAc(4-b1)GlcNAc(4-b1)Man[(6-a1)Man[(6-a1)Man(2-a1)Man](3-a1)Man(2-a1)Man](3-a1)Man(2-a1)Man(2-a1)Man(3-a1)Glc → alpha-D-glucose + Asn(-b1)GlcNAc(4-b1)GlcNAc(4-b1)Man[(6-a1)Man[(6-a1)Man(2-a1)Man](3-a1)Man(2-a1)Man](3-a1)Man(2-a1)Man(2-a1)Man | cytosol | - | Cre03.g190500.t1.2 | -
mannosyl-oligosaccharide 1,2-alpha-mannosidase (asnglcnacglcnacman(man(man)man)man) | Asn(-b1)GlcNAc(4-b1)GlcNAc(4-b1)Man[(6-a1)Man[(6-a1)Man(2-a1)Man](3-a1)Man(2-a1)Man](3-a1)Man(2-a1)Man(2-a1)Man + 4 H2O → Asn(-b1)GlcNAc(4-b1)GlcNAc(4-b1)Man[(6-a1)Man[(6-a1)Man](3-a1)Man](3-a1)Man + 4 D-Mannose | cytosol | - | (Cre07.g336600.t1.1 or Cre07.g336600.t2.1) or Cre06.g301600.t1.1 | -
mannosyl-oligosaccharide 1,3-1,6-alpha-mannosidase (asnglcnacglcnacman(man)man) | Asn(-b1)GlcNAc(4-b1)GlcNAc(4-b1)Man[(6-a1)Man[(6-a1)Man](3-a1)Man](3-a1)Man + 2 H2O → Asn(-b1)GlcNAc(4-b1)GlcNAc(4-b1)Man[(6-a1)Man](3-a1)Man + 2 D-Mannose | cytosol | - | Cre10.g437950.t1.2 | -
glucan 1,3-alpha-glucosidase (asnglcnacglcnacman(man(manman)manman)manmanman) (glc-B) | H2O + Asn(-b1)GlcNAc(4-b1)GlcNAc(4-b1)Man[(6-a1)Man[(6-a1)Man(2-a1)Man](3-a1)Man(2-a1)Man](3-a1)Man(2-a1)Man(2-a1)Man(3-a1)Glc → beta-D-glucose + Asn(-b1)GlcNAc(4-b1)GlcNAc(4-b1)Man[(6-a1)Man[(6-a1)Man(2-a1)Man](3-a1)Man(2-a1)Man](3-a1)Man(2-a1)Man(2-a1)Man | cytosol | - | Cre03.g190500.t1.2 | -
glucan 1,3-alpha-glucosidase (asnglcnacglcnacman(man(manman)manman)manmanmanglc) (glc-B) | H2O + Asn(-b1)GlcNAc(4-b1)GlcNAc(4-b1)Man[(6-a1)Man[(6-a1)Man(2-a1)Man](3-a1)Man(2-a1)Man](3-a1)Man(2-a1)Man(2-a1)Man(3-a1)Glc(3-a1)Glc → beta-D-glucose + Asn(-b1)GlcNAc(4-b1)GlcNAc(4-b1)Man[(6-a1)Man[(6-a1)Man(2-a1)Man](3-a1)Man(2-a1)Man](3-a1)Man(2-a1)Man(2-a1)Man(3-a1)Glc | cytosol | - | Cre03.g190500.t1.2 | -
mannosyl-oligosaccharide glucosidase (asnglcnacglcnacman(man(manman)manman)manmanmanglcglc) (glc-B) | H2O + Asn(-b1)GlcNAc(4-b1)GlcNAc(4-b1)Man[(6-a1)Man[(6-a1)Man(2-a1)Man](3-a1)Man(2-a1)Man](3-a1)Man(2-a1)Man(2-a1)Man(3-a1)Glc(3-a1)Glc(2-a1)Glc → beta-D-glucose + Asn(-b1)GlcNAc(4-b1)GlcNAc(4-b1)Man[(6-a1)Man[(6-a1)Man(2-a1)Man](3-a1)Man(2-a1)Man](3-a1)Man(2-a1)Man(2-a1)Man(3-a1)Glc(3-a1)Glc | cytosol | - | Cre13.g579734.t1.1 | -
dolichyl-diphosphate phosphohydrolase | Dolichyl diphosphate + H2O → Dolichol phosphate + Phosphate + H+ | cytosol | 3.6.1.43 | Cre06.g295250.t1.1 | -
dolichyl-phosphate beta-D-mannosyltransferase | GDP-D-mannose + Dolichol phosphate → GDP + Dolichyl phosphate D-mannose | cytosol | - | Cre03.g150950.t1.1 | -
UDP-GlcNAc:dolichyl-phosphate N-acetylglucosaminephosphotransferase | UDP-N-acetyl-D-glucosamine + Dolichol phosphate + 2 H+ → UMP + PP-Dol(-a1)GlcNAc | cytosol | - | Cre16.g663100.t1.1 | -
UDP-GlcNAc:dolichyl-pyrophosphoryl-GlcNAc GlcNAc transferase | UDP-N-acetyl-D-glucosamine + PP-Dol(-a1)GlcNAc → UDP + PP-Dol(-a1)GlcNAc(4-b1)GlcNAc + H+ | cytosol | - | Cre13.g585850.t1.2 or Cre16.g669950.t1.2 | -
dolichyl-phosphate beta-glucosyltransferase | UDP-glucose + Dolichol phosphate → UDP + Dolichyl beta-D-glucosyl phosphate | cytosol | 2.4.1.117 | Cre16.g652850.t1.2 | -